EMBL GEMs Enterococcus faecium DO: PHAs Metabolism
Organism: Enterococcus faecium DO
4 reactions and 1 gene.
The model file names no subsystems; reactions are grouped by the subsystem or pathway that their identifiers have in BiGG, VMH, KEGG or MetaCyc, so a group may be only a fragment of its pathway.

- (R)-3-Hydroxytetradecanoyl-[acyl-carrier protein] + CoA <=> Acyl carrier protein + (R)-3-hydroxytetradecanoyl-coa in the cytosol. 3 Hydroxyacyl ACPCoA Transacylase, no gene assigned.
- (R)-3-Hydroxyhexanoyl-[acyl-carrier protein] + CoA <=> Acyl carrier protein + (R)-Hydroxyhexanoyl-CoA in the cytosol. 3 Hydroxyacyl ACPCoA Transacylase, no gene assigned.
- 3-Oxohexanoyl-CoA + H+ + NADPH <=> NADP+ + (R)-Hydroxyhexanoyl-CoA in the cytosol. 3R  3 Hydroxyacyl CoANADP oxidoreductase (EC 1.1.1.36), encoded by YP_006375910.1.
- 3-Oxotetradecanoyl-CoA + H+ + NADPH <=> NADP+ + (R)-3-hydroxytetradecanoyl-coa in the cytosol. 3R  3 Hydroxyacyl CoANADP oxidoreductase (EC 1.1.1.36), encoded by YP_006375910.1.